SRR9275141.asm1 (Gibbons-Lab/2021_microbiome_course_data): Membrane Lipid Metabolism
Organism: an organism or community that the file does not name
34 reactions and 4 genes.
The model file names no subsystems; reactions are grouped by the subsystem or pathway that their identifiers have in BiGG, VMH, KEGG or MetaCyc, so a group may be only a fragment of its pathway.

1. Acetyl-CoA C-acyltransferase (hexanoyl-CoA) (r), EC 2.3.1.9
   Acetyl-CoA + Hexanoyl-CoA (n-C6:0CoA) <=> 3-Oxooctanoyl-CoA + CoA  (cytosol)

2. 3-hydroxyacyl-CoA dehydrogenase (3-oxooctanoyl-CoA), EC 1.1.1.211, 1.1.1.35
   3-Oxooctanoyl-CoA + H+ + NADH <=> (S)-3-Hydroxyoctanoyl-CoA + NAD+  (cytosol)
   Genes: k141_15_69

3. 3-hydroxyacyl-CoA dehydratase (3-hydroxyoctanoyl-CoA), EC 4.2.1.17, 4.2.1.74
   (S)-3-Hydroxyoctanoyl-CoA <=> H2O + Trans-Oct-2-enoyl-CoA  (cytosol)
   Genes: k141_15_69

4. Acyl-CoA dehydrogenase (octanoyl-CoA), EC 1.3.3.6, 1.3.8.7, 1.3.8.8, 1.3.99.-, 1.3.99.3
   FAD + Octanoyl-CoA (n-C8:0CoA) <=> FADH2 + Trans-Oct-2-enoyl-CoA  (cytosol)

5. 3-hydroxyacyl-CoA dehydrogenase (3-oxooctanoyl-CoA), EC 1.1.1.211, 1.1.1.35
   (S)-3-Hydroxyoctanoyl-CoA + NAD+ => 3-Oxooctanoyl-CoA + H+ + NADH  (cytosol)
   Genes: k141_15_69

6. Acetyl-CoA C-acyltransferase (octanoyl-CoA) (r), EC 2.3.1.16, 2.3.1.9
   Acetyl-CoA + Octanoyl-CoA (n-C8:0CoA) <=> 3-Oxodecanoyl-CoA + CoA  (cytosol)

7. 3-hydroxyacyl-CoA dehydrogenase (3-oxodecanoyl-CoA), EC 1.1.1.211, 1.1.1.35
   3-Oxodecanoyl-CoA + H+ + NADH <=> (S)-3-Hydroxydecanoyl-CoA + NAD+  (cytosol)
   Genes: k141_15_69

8. 3-hydroxyacyl-CoA dehydratase (3-hydroxydecanoyl-CoA), EC 4.2.1.17, 4.2.1.74
   (S)-3-Hydroxydecanoyl-CoA <=> Trans-Dec-2-enoyl-CoA + H2O  (cytosol)
   Genes: k141_15_69

9. 3-hydroxyacyl-CoA dehydrogenase (3-oxodecanoyl-CoA), EC 1.1.1.211, 1.1.1.35
   (S)-3-Hydroxydecanoyl-CoA + NAD+ => 3-Oxodecanoyl-CoA + H+ + NADH  (cytosol)
   Genes: k141_15_69

10. Acetyl-CoA carboxylase, EC 6.4.1.2
   Acetyl-CoA + ATP + Bicarbonate => ADP + H+ + Malonyl CoA + Phosphate  (cytosol)
   Genes: k141_0_10 or k141_0_9 or (k141_0_10 and k141_0_9)

11. Malonyl-CoA-ACP transacylase, EC 2.3.1.-, 2.3.1.0, 2.3.1.39, 2.3.1.85, 2.3.1.86
   Acyl carrier protein + Malonyl CoA <=> CoA + Malonyl-[acyl-carrier protein]  (cytosol)
   Genes: k141_0_8

12. 3-cis-2-trans-enoyl-CoA isomerase, EC 5.3.3.8
   Tetradecenoyl-CoA (n-C14:1CoA) <=> Trans-Tetradec-2-enoyl-CoA  (cytosol)
   Genes: k141_15_69

13. 3-hydroxyacyl-CoA dehydratase (3-hydroxytetradecanoyl-CoA), EC 4.2.1.17, 4.2.1.74
   (S)-3-Hydroxytetradecanoyl-CoA <=> H2O + Trans-Tetradec-2-enoyl-CoA  (cytosol)
   Genes: k141_15_69

14. 3-cis-2-trans-enoyl-CoA isomerase, EC 5.3.3.8
   Hexadecenoyl-CoA (n-C16:1CoA) <=> Trans-Hexadec-2-enoyl-CoA  (cytosol)
   Genes: k141_15_69

15. 3-hydroxyacyl-CoA dehydratase (3-hydroxyhexadecanoyl-CoA), EC 4.2.1.17, 4.2.1.74
   (S)-3-Hydroxyhexadecanoyl-CoA <=> H2O + Trans-Hexadec-2-enoyl-CoA  (cytosol)
   Genes: k141_15_69

16. 3-cis-2-trans-enoyl-CoA isomerase, EC 5.3.3.8
   Octadecenoyl-CoA (n-C18:1CoA) <=> Trans-Octadec-2-enoyl-CoA  (cytosol)
   Genes: k141_15_69

17. 3-hydroxyacyl-CoA dehydratase (3-hydroxyoctadecanoyl-CoA), EC 4.2.1.134, 4.2.1.17
   (S)-3-Hydroxyoctadecanoyl-CoA <=> H2O + Trans-Octadec-2-enoyl-CoA  (cytosol)
   Genes: k141_15_69

18. 3-hydroxyacyl-CoA dehydrogenase (3-hydroxyacyl-CoA dehydrogenase (3-oxovaleryl-CoA))
   3-Ocopentanoyl-CoA + H+ + NADH <=> 3-Hydroxypentoyl-CoA + NAD+  (cytosol)
   Genes: k141_15_69

19. 3-hydroxyacyl-CoA dehydratase (3-hydroxypentanoyl-CoA)
   3-Hydroxypentoyl-CoA <=> H2O + Pent-2-enoyl-CoA  (cytosol)
   Genes: k141_15_69

20. 3-hydroxyacyl-CoA dehydratase (3-hydroxybutanoyl-CoA), EC 4.2.1.150, 4.2.1.17, 4.2.1.55
   (S)-3-Hydroxybutanoyl-CoA <=> Crotonoyl-CoA + H2O  (cytosol)
   Genes: k141_15_69

21. 3-hydroxyacyl-CoA dehydratase (3-hydroxyhexanoyl-CoA), EC 4.2.1.17, 4.2.1.74
   (S)-3-Hydroxyhexanoyl-CoA <=> H2O + Trans-Hex-2-enoyl-CoA  (cytosol)
   Genes: k141_15_69

22. 3-hydroxyacyl-CoA dehydratase (3-hydroxydodecanoyl-CoA), EC 4.2.1.17, 4.2.1.74
   (S)-3-Hydroxydodecanoyl-CoA <=> Trans-Dodec-2-enoyl-CoA + H2O  (cytosol)
   Genes: k141_15_69

23. 3-hydroxyacyl-CoA dehydrogenase (acetoacetyl-CoA), EC 1.1.1.35
   Acetoacetyl-CoA + H+ + NADH <=> (S)-3-Hydroxybutanoyl-CoA + NAD+  (cytosol)
   Genes: k141_15_69

24. 3-hydroxyacyl-CoA dehydrogenase (acetoacetyl-CoA), EC 1.1.1.35
   (S)-3-Hydroxybutanoyl-CoA + NAD+ => Acetoacetyl-CoA + H+ + NADH  (cytosol)
   Genes: k141_15_69

25. 3-hydroxyacyl-CoA dehydrogenase (3-oxohexanoyl-CoA), EC 1.1.1.211, 1.1.1.35
   3-Oxohexanoyl-CoA + H+ + NADH <=> (S)-3-Hydroxyhexanoyl-CoA + NAD+  (cytosol)
   Genes: k141_15_69

26. 3-hydroxyacyl-CoA dehydrogenase (3-oxohexanoyl-CoA), EC 1.1.1.211, 1.1.1.35
   (S)-3-Hydroxyhexanoyl-CoA + NAD+ => 3-Oxohexanoyl-CoA + H+ + NADH  (cytosol)
   Genes: k141_15_69

27. 3-hydroxyacyl-CoA dehydrogenase (3-oxododecanoyl-CoA), EC 1.1.1.211, 1.1.1.35
   3-Oxododecanoyl-CoA + H+ + NADH <=> (S)-3-Hydroxydodecanoyl-CoA + NAD+  (cytosol)
   Genes: k141_15_69

28. 3-hydroxyacyl-CoA dehydrogenase (3-oxododecanoyl-CoA), EC 1.1.1.211, 1.1.1.35
   (S)-3-Hydroxydodecanoyl-CoA + NAD+ => 3-Oxododecanoyl-CoA + H+ + NADH  (cytosol)
   Genes: k141_15_69

29. 3-hydroxyacyl-CoA dehydrogenase (3-oxotetradecanoyl-CoA), EC 1.1.1.211, 1.1.1.35
   3-Oxotetradecanoyl-CoA + H+ + NADH <=> (S)-3-Hydroxytetradecanoyl-CoA + NAD+  (cytosol)
   Genes: k141_15_69

30. 3-hydroxyacyl-CoA dehydrogenase (3-oxotetradecanoyl-CoA), EC 1.1.1.211, 1.1.1.35
   (S)-3-Hydroxytetradecanoyl-CoA + NAD+ => 3-Oxotetradecanoyl-CoA + H+ + NADH  (cytosol)
   Genes: k141_15_69

31. 3-hydroxyacyl-CoA dehydrogenase (3-oxohexadecanoyl-CoA), EC 1.1.1.211, 1.1.1.35
   3-Oxohexadecanoyl-CoA + H+ + NADH <=> (S)-3-Hydroxyhexadecanoyl-CoA + NAD+  (cytosol)
   Genes: k141_15_69

32. 3-hydroxyacyl-CoA dehydrogenase (3-oxohexadecanoyl-CoA), EC 1.1.1.211, 1.1.1.35
   (S)-3-Hydroxyhexadecanoyl-CoA + NAD+ => 3-Oxohexadecanoyl-CoA + H+ + NADH  (cytosol)
   Genes: k141_15_69

33. 3-hydroxyacyl-CoA dehydrogenase (3-oxooctadecanoyl-CoA), peroxisomal, EC 1.1.1.35
   3-Oxooctadecanoyl-CoA + H+ + NADH <=> (S)-3-Hydroxyoctadecanoyl-CoA + NAD+  (cytosol)
   Genes: k141_15_69

34. 3-hydroxyacyl-CoA dehydrogenase (3-oxooctadecanoyl-CoA), EC 1.1.1.35
   (S)-3-Hydroxyoctadecanoyl-CoA + NAD+ => 3-Oxooctadecanoyl-CoA + H+ + NADH  (cytosol)
   Genes: k141_15_69

Genes: k141_0_10, k141_0_9, k141_15_69, k141_0_8